Klebsiella_oxytoca_Metacyc (JunGeng/Microbiota-D3): heterolactic fermentation
Organism: Klebsiella oxytoca
16 reactions and 35 genes.

reaction | equation | compartment | EC | gene rule | PMID
L-LACTATE-DEHYDROGENASE-RXN: L-lactate dehydrogenase | (S)-lactate + NAD+ <=> NADH + H+ + pyruvate | system | 1.1.1.27 | WP_047723752.1 | -
DLACTDEHYDROGNAD-RXN: D-lactate dehydrogenase | NADH + H+ + pyruvate => (R)-lactate + NAD+ | system | 1.1.1.28 | EL226_RS16750 | -
RXN-15513: 2,3-bisphosphoglycerate-dependent phosphoglycerate mutase | 2-phospho-D-glycerate <=> 3-phospho-D-glycerate | system | 5.4.2.11 | gpmA | -
PHOSGLYPHOS-RXN: phosphoglycerate kinase;3-phosphoglycerate kinase | ATP + 3-phospho-D-glycerate <=> ADP + 3-phospho-D-glyceroyl-phosphate | system | 2.7.2.3 | WP_004125049.1 | -
GAPOXNPHOSPHN-RXN: glyceraldehyde-3-phosphate dehydrogenase;NAD-dependent glyceraldehyde-3-phosphate dehydrogenase;NAD+-dependent glyceraldehyde-3-phosphate dehydrogenase;glyceraldehyde 3-phosphate dehydrogenase | D-glyceraldehyde 3-phosphate + NAD+ + phosphate <=> 3-phospho-D-glyceroyl-phosphate + NADH + H+ | system | 1.2.1.12 | WP_004138295.1 or WP_004850532.1 | -
GLUCOKIN-RXN: glucokinase;alpha-D-glucopyranose 6-kinase;ATP:D-glucose 6-phosphotransferase;hexokinase | ATP + D-Glucose => ADP + D-glucose-6-phosphate + H+ | system | 2.7.1.1, 2.7.1.2 | WP_004852938.1 or WP_009654343.1 or WP_014229533.1 or WP_025106389.1 or WP_047723136.1 | -
GLU6PDEHYDROG-RXN: glucose-6-phosphate dehydrogenase;glucose-6-phosphate 1-dehydrogenase;NADP+-dependent glucose-6-phosphate dehydrogenase | D-glucose-6-phosphate + NADP+ => 6-phospho D-glucono-1,5-lactone + NADPH + H+ | system | 1.1.1.49 | WP_047723546.1 | -
6PGLUCONOLACT-RXN: 6-phosphogluconolactonase | 6-phospho D-glucono-1,5-lactone + H2O => D-gluconate 6-phosphate + H+ | system | 3.1.1.31 | WP_014228470.1 or WP_032718870.1 | -
PGLUCISOM-RXN: phosphohexose isomerase;phosphoglucose isomerase;glucose-6-phosphate isomerase;Glucose-6-phosphate isomerase;glucose 6-phosphate isomerase | D-glucose-6-phosphate <=> beta-D-fructofuranose 6-phosphate | system | 5.3.1.9 | WP_047722736.1 | -
FRUCTOKINASE-RXN: fructokinase;ATP:D-fructose 6-phosphotransferase;manno(fructo)kinase | ATP + beta-D-fructofuranose => ADP + beta-D-fructofuranose 6-phosphate + H+ | system | 2.7.1.4 | WP_003029584.1 or WP_025106272.1 or WP_025107095.1 or WP_032751860.1 or WP_047723018.1 or WP_047724322.1 | -
ALCOHOL-DEHYDROG-RXN: alcohol dehydrogenase;ethanol dehydrogenase;NAD-dependent alcohol dehydrogenase;ethanol:NAD+ oxidoreductase | ethanol + NAD+ <=> acetaldehyde + NADH + H+ | system | 1.1.1.1 | WP_004120604.1 or WP_004132197.1 or WP_047724627.1 | -
ACETALD-DEHYDROG-RXN: acetaldehyde dehydrogenase (acylating);acetaldehyde dehydrogenase (acetylating);acylating aldehyde dehydrogenase | acetaldehyde + CoA + NAD+ <=> acetyl-CoA + NADH + H+ | system | 1.2.1.10 | WP_004132197.1 or WP_025106624.1 or WP_025108198.1 or WP_047724627.1 | -
PHOSACETYLTRANS-RXN: phosphate acetyltransferase;phosphotransacetylase | acetyl-CoA + phosphate <=> acetyl phosphate + CoA | system | 2.3.1.8 | WP_014226641.1 or WP_014230257.1 or WP_032750862.1 or WP_047724633.1 | -
2PGADEHYDRAT-RXN: enolase;phosphoglycerate enolase;phosphopyruvate hydratase | 2-phospho-D-glycerate <=> phosphoenolpyruvate + H2O | system | 4.2.1.11 | WP_004124327.1 or WP_047722638.1 | -
PEPDEPHOS-RXN: pyruvate kinase | ADP + phosphoenolpyruvate + H+ => ATP + pyruvate | system | 2.7.1.40 | WP_004119183.1 or WP_047723544.1 | -
RIBULP3EPIM-RXN: ribulose-phosphate 3-epimerase;ribulose phosphate 3-epimerase;pentose-5-phosphate 3-epimerase | D-ribulose 5-phosphate <=> D-xylulose 5-phosphate | system | 5.1.3.1 | WP_004126039.1 | -